Tryptophan metabolism in an organism or community that the file does not name
Subsystem of Fluoroquinolone-degrading microbial community (Dengtongchu/Community_gsmm), a genome-scale metabolic model of an organism or community that the file does not name. It holds 15 reactions and 12 genes.
The model file names no subsystems; reactions are grouped by the subsystem or pathway that their identifiers have in BiGG, VMH, KEGG or MetaCyc, so a group may be only a fragment of its pathway.

- H+ + L-Tryptophan → CO2 + Tryptamine cytosol in the cytosol. L-Tryptophan decarboxy-lyase (EC 4.1.1.28), no gene assigned. Rhea 30339, 30340; KEGG R00685; MetaNetX MNXR101250.
- H2O + O2 + Tryptamine cytosol → Hydrogen peroxide + Indole 3 acetaldehyde + Ammonium in the cytosol. Tryptamine:oxygen oxidoreductase(deaminating)(flavin-containing) (EC 1.4.3.21, 1.4.3.22, 1.4.3.4, 1.4.3.5, 1.4.3.6, 1.5.3.17), encoded by G_MEX5220032_1 [MEX5220032_1_Nitrospira_sp__isolate_NOB03]. KEGG R02173; MetaNetX MNXR104952.
- H2O + Indole 3 acetaldehyde + NAD+ → 2 H+ + Indole 3 acetate + NADH in the cytosol. Aldehyde dehydrogenase (indole-3-acetaldehyde, NAD) (EC 1.2.1.3), encoded by G_MEX5217850_1 [MEX5217850_1_Nitrospira_sp__isolate_NOB03]. Rhea 30867, 30868; KEGG R02678; MetaNetX MNXR95744.
- H+ + Indolepyruvate ⇌ CO2 + Indole 3 acetaldehyde in the cytosol. Indole 3 pyruvate decarboxylase (EC 4.1.1.43, 4.1.1.74), encoded by G_MEX5216457_1 [MEX5216457_1_Nitrospira_sp__isolate_NOB03]. Rhea 18017, 18018; KEGG R01974; MetaNetX MNXR100837.
- 2-Oxoglutarate + L-Tryptophan ⇌ L-Glutamate + Indolepyruvate in the cytosol. Tryptophan transaminase (EC 2.6.1.27), encoded by G_MEX5220087_1 [MEX5220087_1_Nitrospira_sp__isolate_NOB03]. Rhea 14093, 14094; KEGG R00684; MetaNetX MNXR104947.
- H+ + L-Tryptophan → CO2 + Tryptamine cytosol in the cytosol. L-Tryptophan decarboxy-lyase (EC 4.1.1.28), no gene assigned. Rhea 30339, 30340; KEGG R00685; MetaNetX MNXR101250.
- H2O + O2 + Tryptamine cytosol → Hydrogen peroxide + Indole 3 acetaldehyde + Ammonium in the cytosol. Tryptamine:oxygen oxidoreductase(deaminating)(flavin-containing) (EC 1.4.3.21, 1.4.3.22, 1.4.3.4, 1.4.3.5, 1.4.3.6, 1.5.3.17), encoded by G_MEX5215406_1 [MEX5215406_1_Nitrospiraceae_bacterium_isolate_NOB01]. KEGG R02173; MetaNetX MNXR104952.
- H2O + Indole 3 acetaldehyde + NAD+ → 2 H+ + Indole 3 acetate + NADH in the cytosol. Aldehyde dehydrogenase (indole-3-acetaldehyde, NAD) (EC 1.2.1.3), encoded by G_MEX5215978_1 [MEX5215978_1_Nitrospiraceae_bacterium_isolate_NOB01]. Rhea 30867, 30868; KEGG R02678; MetaNetX MNXR95744.
- H2O + L-Tryptophan ⇌ Indole + Ammonium + Pyruvate in the cytosol. Tryptophanase (L-tryptophan) (EC 4.1.99.1), encoded by G_MEX5215628_1 [MEX5215628_1_Nitrospiraceae_bacterium_isolate_NOB01]. Rhea 19553, 19554; KEGG R00673; MetaNetX MNXR104941.
- 2-Oxoglutarate + L-Tryptophan ⇌ L-Glutamate + Indolepyruvate in the cytosol. Tryptophan transaminase (EC 2.6.1.27), encoded by G_MEX5213916_1 [MEX5213916_1_Nitrospiraceae_bacterium_isolate_NOB01]. Rhea 14093, 14094; KEGG R00684; MetaNetX MNXR104947.
- H+ + L-Tryptophan → CO2 + Tryptamine cytosol in the cytosol. L-Tryptophan decarboxy-lyase (EC 4.1.1.28), no gene assigned. Rhea 30339, 30340; KEGG R00685; MetaNetX MNXR101250.
- H2O + O2 + Tryptamine cytosol → Hydrogen peroxide + Indole 3 acetaldehyde + Ammonium in the cytosol. Tryptamine:oxygen oxidoreductase(deaminating)(flavin-containing) (EC 1.4.3.21, 1.4.3.22, 1.4.3.4, 1.4.3.5, 1.4.3.6, 1.5.3.17), encoded by G_MEX5283701_1 [MEX5283701_1_Nitrospiraceae_bacterium_isolate_NOB02]. KEGG R02173; MetaNetX MNXR104952.
- H2O + Indole 3 acetaldehyde + NAD+ → 2 H+ + Indole 3 acetate + NADH in the cytosol. Aldehyde dehydrogenase (indole-3-acetaldehyde, NAD) (EC 1.2.1.3), encoded by G_MEX5283520_1 [MEX5283520_1_Nitrospiraceae_bacterium_isolate_NOB02]. Rhea 30867, 30868; KEGG R02678; MetaNetX MNXR95744.
- H+ + Indolepyruvate ⇌ CO2 + Indole 3 acetaldehyde in the cytosol. Indole 3 pyruvate decarboxylase (EC 4.1.1.43, 4.1.1.74), encoded by G_MEX5282327_1 [MEX5282327_1_Nitrospiraceae_bacterium_isolate_NOB02]. Rhea 18017, 18018; KEGG R01974; MetaNetX MNXR100837.
- 2-Oxoglutarate + L-Tryptophan ⇌ L-Glutamate + Indolepyruvate in the cytosol. Tryptophan transaminase (EC 2.6.1.27), encoded by G_MEX5280850_1 [MEX5280850_1_Nitrospiraceae_bacterium_isolate_NOB02]. Rhea 14093, 14094; KEGG R00684; MetaNetX MNXR104947.

Genes: G_MEX5217850_1, G_MEX5216457_1, G_MEX5220087_1, G_MEX5220032_1, G_MEX5215978_1, G_MEX5215628_1, G_MEX5213916_1, G_MEX5215406_1, G_MEX5283520_1, G_MEX5282327_1, G_MEX5280850_1, G_MEX5283701_1